modelPP_SOD (edkerk/pcSecYeastSpecies): Transport (part 29 of 29)
Organism: Komagataella phaffii GS115
6211 reactions and 186 genes.
The model file names no subsystems; reactions are grouped by the subsystem or pathway that their identifiers have in BiGG, VMH, KEGG or MetaCyc, so a group may be only a fragment of its pathway.

6004. L-Lactate dehydrogenase, cytosolic/mitochondrial
   2 Ferricytochrome c [mitochondrion] + L-Lactate [cytoplasm] → 2 H+ [cytoplasm] + 2 Ferrocytochrome C [mitochondrion] + Pyruvate [cytoplasm]
   Genes: PAS_chr4_0018

6005. Pyruvate exchange, diffusion
   Pyruvate [cytoplasm] → Pyruvate [extracellular]
   Genes: PAS_chr3_0440

6006. pyruvate transport in via proton symport
   H+ [extracellular] + Pyruvate [extracellular] → H+ [cytoplasm] + Pyruvate [cytoplasm]
   Genes: PAS_chr3_0440 Closed in the default model.

6007. L-Lactate dehydrogenase, cytosolic/mitochondrial
   2 Ferricytochrome c [mitochondrion] + L-Lactate [cytoplasm] → 2 H+ [cytoplasm] + 2 Ferrocytochrome C [mitochondrion] + Pyruvate [cytoplasm]
   Genes: PAS_chr4_0272

6008. D-lactate dehydrogenase, cytosolic/mitochondrial
   2 Ferricytochrome c [mitochondrion] + D-Lactate [cytoplasm] → 2 H+ [cytoplasm] + 2 Ferrocytochrome C [mitochondrion] + Pyruvate [cytoplasm]
   Genes: PAS_chr4_0272

6009. D-lactate dehydrogenase, cytosolic/mitochondrial
   2 Ferricytochrome c [mitochondrion] + D-Lactate [cytoplasm] → 2 H+ [cytoplasm] + 2 Ferrocytochrome C [mitochondrion] + Pyruvate [cytoplasm]
   Genes: PAS_chr4_0018

6010. D-lactate dehydrogenase, cytosolic/mitochondrial
   2 Ferricytochrome c [mitochondrion] + D-Lactate [cytoplasm] → 2 H+ [cytoplasm] + 2 Ferrocytochrome C [mitochondrion] + Pyruvate [cytoplasm]
   Genes: PAS_chr4_0018

6011. D-lactate dehydrogenase, cytosolic/mitochondrial
   2 Ferricytochrome c [mitochondrion] + D-Lactate [cytoplasm] → 2 H+ [cytoplasm] + 2 Ferrocytochrome C [mitochondrion] + Pyruvate [cytoplasm]
   Genes: PAS_chr3_1021

6012. D-lactate dehydrogenase, cytosolic/mitochondrial
   2 Ferricytochrome c [mitochondrion] + D-Lactate [cytoplasm] → 2 H+ [cytoplasm] + 2 Ferrocytochrome C [mitochondrion] + Pyruvate [cytoplasm]
   Genes: PAS_chr3_0674

6013. episterol reversible transport
   episterol [extracellular] → episterol [cytoplasm]
   Genes: PAS_chr2-1_0280

6014. episterol reversible transport
   episterol [cytoplasm] → episterol [extracellular]
   Genes: PAS_chr2-1_0280

6015. L-arganine reversible transport via proton symport
   H+ [extracellular] + L-Arginine [extracellular] → H+ [cytoplasm] + L-Arginine [cytoplasm]
   Genes: PAS_chr1-4_0601

6016. L-arganine reversible transport via proton symport
   H+ [cytoplasm] + L-Arginine [cytoplasm] → H+ [extracellular] + L-Arginine [extracellular]
   Genes: PAS_chr1-4_0601

6017. L-arganine reversible transport via proton symport
   H+ [extracellular] + L-Arginine [extracellular] → H+ [cytoplasm] + L-Arginine [cytoplasm]
   Genes: PAS_chr1-1_0030

6018. L-arganine reversible transport via proton symport
   H+ [cytoplasm] + L-Arginine [cytoplasm] → H+ [extracellular] + L-Arginine [extracellular]
   Genes: PAS_chr1-1_0030

6019. L-arginine transport in via proton antiport (vacuolar)
   L-Arginine [cytoplasm] + H+ [vacuole] → H+ [cytoplasm] + L-Arginine [vacuole]
   Genes: PAS_chr3_0519

6020. L-asparagine reversible transport via proton symport
   L-Asparagine [extracellular] + H+ [extracellular] → H+ [cytoplasm] + L-Asparagine [cytoplasm]
   Genes: PAS_chr4_0287

6021. L-asparagine reversible transport via proton symport
   H+ [cytoplasm] + L-Asparagine [cytoplasm] → L-Asparagine [extracellular] + H+ [extracellular]
   Genes: PAS_chr4_0287

6022. L-asparagine reversible transport via proton symport
   L-Asparagine [extracellular] + H+ [extracellular] → H+ [cytoplasm] + L-Asparagine [cytoplasm]
   Genes: PAS_chr1-4_0479

6023. L-asparagine reversible transport via proton symport
   H+ [cytoplasm] + L-Asparagine [cytoplasm] → L-Asparagine [extracellular] + H+ [extracellular]
   Genes: PAS_chr1-4_0479

6024. L-asparagine reversible transport via proton symport
   L-Asparagine [extracellular] + H+ [extracellular] → H+ [cytoplasm] + L-Asparagine [cytoplasm]
   Genes: PAS_chr1-1_0203

6025. L-asparagine reversible transport via proton symport
   H+ [cytoplasm] + L-Asparagine [cytoplasm] → L-Asparagine [extracellular] + H+ [extracellular]
   Genes: PAS_chr1-1_0203

6026. L-asparagine reversible transport via proton symport
   L-Asparagine [extracellular] + H+ [extracellular] → H+ [cytoplasm] + L-Asparagine [cytoplasm]
   Genes: PAS_chr1-1_0030

6027. L-asparagine reversible transport via proton symport
   H+ [cytoplasm] + L-Asparagine [cytoplasm] → L-Asparagine [extracellular] + H+ [extracellular]
   Genes: PAS_chr1-1_0030

6028. L-asparagine transport in via proton antiport (vacuolar)
   L-Asparagine [cytoplasm] + H+ [vacuole] → H+ [cytoplasm] + L-Asparagine [vacuole]
   Genes: PAS_chr3_0226

6029. L-asparagine transport out via proton symport, vacuolar
   H+ [vacuole] + L-Asparagine [vacuole] → H+ [cytoplasm] + L-Asparagine [cytoplasm]
   Genes: PAS_chr3_0295

6030. L-asparagine transport, mitochondrial
   L-Asparagine [cytoplasm] → L-Asparagine [mitochondrion]
   Genes: PAS_chr3_0434

6031. L-asparagine transport, mitochondrial
   L-Asparagine [mitochondrion] → L-Asparagine [cytoplasm]
   Genes: PAS_chr3_0434

6032. L-asparagine transport out via proton symport, vacuolar
   H+ [vacuole] + L-Asparagine [vacuole] → H+ [cytoplasm] + L-Asparagine [cytoplasm]
   Genes: PAS_chr2-2_0343

6033. L-asparagine transport out via proton symport, vacuolar
   H+ [vacuole] + L-Asparagine [vacuole] → H+ [cytoplasm] + L-Asparagine [cytoplasm]
   Genes: PAS_chr3_0226

6034. L-cysteine reversible transport via proton symport
   H+ [extracellular] + L-Cysteine [extracellular] → H+ [cytoplasm] + L-Cysteine [cytoplasm]
   Genes: PAS_chr1-4_0479

6035. L-cysteine reversible transport via proton symport
   H+ [cytoplasm] + L-Cysteine [cytoplasm] → H+ [extracellular] + L-Cysteine [extracellular]
   Genes: PAS_chr1-4_0479

6036. L-cysteine reversible transport via proton symport
   H+ [extracellular] + L-Cysteine [extracellular] → H+ [cytoplasm] + L-Cysteine [cytoplasm]
   Genes: PAS_chr1-1_0203

6037. L-cysteine reversible transport via proton symport
   H+ [cytoplasm] + L-Cysteine [cytoplasm] → H+ [extracellular] + L-Cysteine [extracellular]
   Genes: PAS_chr1-1_0203

6038. L-cysteine reversible transport via proton symport
   H+ [extracellular] + L-Cysteine [extracellular] → H+ [cytoplasm] + L-Cysteine [cytoplasm]
   Genes: PAS_chr1-1_0030

6039. L-cysteine reversible transport via proton symport
   H+ [cytoplasm] + L-Cysteine [cytoplasm] → H+ [extracellular] + L-Cysteine [extracellular]
   Genes: PAS_chr1-1_0030

6040. L-cysteine mitochondrial permease
   L-Cysteine [cytoplasm] → L-Cysteine [mitochondrion]
   Genes: PAS_chr3_0434

6041. L-cysteine mitochondrial permease
   L-Cysteine [mitochondrion] → L-Cysteine [cytoplasm]
   Genes: PAS_chr3_0434

6042. deoxyhypusine synthase, cytosolic/mitochondrial
   H2O [cytoplasm] + Ubiquinone-6 [mitochondrion] + Spermidine [cytoplasm] → Ubiquinol-6 [mitochondrion] + 4-Aminobutanal [cytoplasm] + 1,3-Diaminopropane [cytoplasm]
   Genes: PAS_chr1-3_0211

6043. ergosterol reversible transport
   Ergosterol [extracellular] → Ergosterol [cytoplasm]
   Genes: PAS_chr2-1_0280

6044. ergosterol reversible transport
   Ergosterol [cytoplasm] → Ergosterol [extracellular]
   Genes: PAS_chr2-1_0280

6045. glycero-3-phosphocholine transport (extracellular to cytosol)
   sn-glycero-3-Phosphocholine [extracellular] → sn-glycero-3-Phosphocholine [cytoplasm]
   Genes: PAS_chr3_0141

6046. glycero-3-phosphocholine transport (extracellular to cytosol)
   sn-glycero-3-Phosphocholine [cytoplasm] → sn-glycero-3-Phosphocholine [extracellular]
   Genes: PAS_chr3_0141

6047. L-glutamine reversible transport via proton symport
   H+ [extracellular] + L-Glutamine [extracellular] → H+ [cytoplasm] + L-Glutamine [cytoplasm]
   Genes: PAS_chr4_0287

6048. L-glutamine reversible transport via proton symport
   H+ [cytoplasm] + L-Glutamine [cytoplasm] → H+ [extracellular] + L-Glutamine [extracellular]
   Genes: PAS_chr4_0287

6049. L-glutamine reversible transport via proton symport
   H+ [extracellular] + L-Glutamine [extracellular] → H+ [cytoplasm] + L-Glutamine [cytoplasm]
   Genes: PAS_chr1-4_0479

6050. L-glutamine reversible transport via proton symport
   H+ [cytoplasm] + L-Glutamine [cytoplasm] → H+ [extracellular] + L-Glutamine [extracellular]
   Genes: PAS_chr1-4_0479

6051. L-glutamine reversible transport via proton symport
   H+ [extracellular] + L-Glutamine [extracellular] → H+ [cytoplasm] + L-Glutamine [cytoplasm]
   Genes: PAS_chr1-1_0203

6052. L-glutamine reversible transport via proton symport
   H+ [cytoplasm] + L-Glutamine [cytoplasm] → H+ [extracellular] + L-Glutamine [extracellular]
   Genes: PAS_chr1-1_0203

6053. L-glutamine reversible transport via proton symport
   H+ [extracellular] + L-Glutamine [extracellular] → H+ [cytoplasm] + L-Glutamine [cytoplasm]
   Genes: PAS_chr1-1_0030

6054. L-glutamine reversible transport via proton symport
   H+ [cytoplasm] + L-Glutamine [cytoplasm] → H+ [extracellular] + L-Glutamine [extracellular]
   Genes: PAS_chr1-1_0030

6055. L-glutamine transport in via proton antiport (vacuolar)
   L-Glutamine [cytoplasm] + H+ [vacuole] → H+ [cytoplasm] + L-Glutamine [vacuole]
   Genes: PAS_chr3_0226

6056. L-glutamine transport out via proton symport, vacuolar
   H+ [vacuole] + L-Glutamine [vacuole] → H+ [cytoplasm] + L-Glutamine [cytoplasm]
   Genes: PAS_chr3_0295

6057. L-glutamine transport via electroneutral transporter
   L-Glutamine [cytoplasm] → L-Glutamine [mitochondrion]
   Genes: PAS_chr3_0434

6058. L-glutamine transport via electroneutral transporter
   L-Glutamine [mitochondrion] → L-Glutamine [cytoplasm]
   Genes: PAS_chr3_0434

6059. L-glutamine transport out via proton symport, vacuolar
   H+ [vacuole] + L-Glutamine [vacuole] → H+ [cytoplasm] + L-Glutamine [cytoplasm]
   Genes: PAS_chr2-2_0343

6060. L-glutamine transport out via proton symport, vacuolar
   H+ [vacuole] + L-Glutamine [vacuole] → H+ [cytoplasm] + L-Glutamine [cytoplasm]
   Genes: PAS_chr3_0226

6061. L-glutamine transport out via proton symport, vacuolar
   H+ [vacuole] + L-Glutamine [vacuole] → H+ [cytoplasm] + L-Glutamine [cytoplasm]
   Genes: PAS_chr2-2_0160

6062. glycine reversible transport via proton symport
   H+ [extracellular] + Glycine [extracellular] → H+ [cytoplasm] + Glycine [cytoplasm]
   Genes: PAS_chr4_0287

6063. glycine reversible transport via proton symport
   H+ [cytoplasm] + Glycine [cytoplasm] → H+ [extracellular] + Glycine [extracellular]
   Genes: PAS_chr4_0287

6064. glycine reversible transport via proton symport
   H+ [extracellular] + Glycine [extracellular] → H+ [cytoplasm] + Glycine [cytoplasm]
   Genes: PAS_chr1-4_0479

6065. glycine reversible transport via proton symport
   H+ [cytoplasm] + Glycine [cytoplasm] → H+ [extracellular] + Glycine [extracellular]
   Genes: PAS_chr1-4_0479

6066. glycine reversible transport via proton symport
   H+ [extracellular] + Glycine [extracellular] → H+ [cytoplasm] + Glycine [cytoplasm]
   Genes: PAS_chr2-1_0129

6067. glycine reversible transport via proton symport
   H+ [cytoplasm] + Glycine [cytoplasm] → H+ [extracellular] + Glycine [extracellular]
   Genes: PAS_chr2-1_0129

6068. glycine reversible transport via proton symport
   H+ [extracellular] + Glycine [extracellular] → H+ [cytoplasm] + Glycine [cytoplasm]
   Genes: PAS_chr1-1_0030

6069. glycine reversible transport via proton symport
   H+ [cytoplasm] + Glycine [cytoplasm] → H+ [extracellular] + Glycine [extracellular]
   Genes: PAS_chr1-1_0030

6070. glycine reversible transport via proton symport
   H+ [extracellular] + Glycine [extracellular] → H+ [cytoplasm] + Glycine [cytoplasm]
   Genes: PAS_chr2-1_0659

6071. glycine reversible transport via proton symport
   H+ [cytoplasm] + Glycine [cytoplasm] → H+ [extracellular] + Glycine [extracellular]
   Genes: PAS_chr2-1_0659

6072. glycine passive transport to mitochondria
   Glycine [cytoplasm] → Glycine [mitochondrion]
   Genes: PAS_chr3_0434

6073. glycine passive transport to mitochondria
   Glycine [mitochondrion] → Glycine [cytoplasm]
   Genes: PAS_chr3_0434

6074. guanine reversible transport via proton symport
   H+ [extracellular] + Guanine [extracellular] → H+ [cytoplasm] + Guanine [cytoplasm]
   Genes: PAS_chr1-3_0153

6075. guanine reversible transport via proton symport
   H+ [cytoplasm] + Guanine [cytoplasm] → H+ [extracellular] + Guanine [extracellular]
   Genes: PAS_chr1-3_0153

6076. guanine reversible transport via proton symport
   H+ [extracellular] + Guanine [extracellular] → H+ [cytoplasm] + Guanine [cytoplasm]
   Genes: PAS_chr4_0514

6077. guanine reversible transport via proton symport
   H+ [cytoplasm] + Guanine [cytoplasm] → H+ [extracellular] + Guanine [extracellular]
   Genes: PAS_chr4_0514

6078. L-histidine reversible transport via proton symport
   H+ [extracellular] + L-Histidine [extracellular] → H+ [cytoplasm] + L-Histidine [cytoplasm]
   Genes: PAS_chr1-4_0479

6079. L-histidine reversible transport via proton symport
   H+ [cytoplasm] + L-Histidine [cytoplasm] → H+ [extracellular] + L-Histidine [extracellular]
   Genes: PAS_chr1-4_0479

6080. L-histidine reversible transport via proton symport
   H+ [extracellular] + L-Histidine [extracellular] → H+ [cytoplasm] + L-Histidine [cytoplasm]
   Genes: PAS_chr1-1_0203

6081. L-histidine reversible transport via proton symport
   H+ [cytoplasm] + L-Histidine [cytoplasm] → H+ [extracellular] + L-Histidine [extracellular]
   Genes: PAS_chr1-1_0203

6082. L-histidine reversible transport via proton symport
   H+ [extracellular] + L-Histidine [extracellular] → H+ [cytoplasm] + L-Histidine [cytoplasm]
   Genes: PAS_chr1-1_0030

6083. L-histidine reversible transport via proton symport
   H+ [cytoplasm] + L-Histidine [cytoplasm] → H+ [extracellular] + L-Histidine [extracellular]
   Genes: PAS_chr1-1_0030

6084. L-histidine transport in via proton antiport (vacuolar)
   L-Histidine [cytoplasm] + H+ [vacuole] → H+ [cytoplasm] + L-Histidine [vacuole]
   Genes: PAS_chr3_0519

6085. L-histidine transport in via proton antiport (vacuolar)
   L-Histidine [cytoplasm] + H+ [vacuole] → H+ [cytoplasm] + L-Histidine [vacuole]
   Genes: PAS_chr1-3_0206

6086. L-histidine transport in via proton antiport (vacuolar)
   L-Histidine [cytoplasm] + H+ [vacuole] → H+ [cytoplasm] + L-Histidine [vacuole]
   Genes: PAS_chr3_1201

6087. L-leucine reversible transport via proton symport
   H+ [extracellular] + L-Leucine [extracellular] → H+ [cytoplasm] + L-Leucine [cytoplasm]
   Genes: PAS_chr1-4_0479

6088. L-leucine reversible transport via proton symport
   H+ [cytoplasm] + L-Leucine [cytoplasm] → H+ [extracellular] + L-Leucine [extracellular]
   Genes: PAS_chr1-4_0479

6089. L-leucine reversible transport via proton symport
   H+ [extracellular] + L-Leucine [extracellular] → H+ [cytoplasm] + L-Leucine [cytoplasm]
   Genes: PAS_chr1-1_0203

6090. L-leucine reversible transport via proton symport
   H+ [cytoplasm] + L-Leucine [cytoplasm] → H+ [extracellular] + L-Leucine [extracellular]
   Genes: PAS_chr1-1_0203

6091. L-leucine reversible transport via proton symport
   H+ [extracellular] + L-Leucine [extracellular] → H+ [cytoplasm] + L-Leucine [cytoplasm]
   Genes: PAS_chr1-1_0030

6092. L-leucine reversible transport via proton symport
   H+ [cytoplasm] + L-Leucine [cytoplasm] → H+ [extracellular] + L-Leucine [extracellular]
   Genes: PAS_chr1-1_0030

6093. L-leucine transport in via proton antiport (vacuolar)
   L-Leucine [cytoplasm] + H+ [vacuole] → H+ [cytoplasm] + L-Leucine [vacuole]
   Genes: PAS_chr3_0226

6094. L-leucine transport out via proton symport, vacuolar
   H+ [vacuole] + L-Leucine [vacuole] → H+ [cytoplasm] + L-Leucine [cytoplasm]
   Genes: PAS_chr3_0295

6095. L-leucine transport out via proton symport, vacuolar
   H+ [vacuole] + L-Leucine [vacuole] → H+ [cytoplasm] + L-Leucine [cytoplasm]
   Genes: PAS_chr2-2_0343

6096. L-lactate reversible transport via proton symport
   H+ [extracellular] + L-Lactate [extracellular] → H+ [cytoplasm] + L-Lactate [cytoplasm]
   Genes: PAS_chr3_0440 Closed in the default model.

6097. (S)-Lactate permease
   L-Lactate [cytoplasm] → L-Lactate [extracellular]
   Genes: PAS_chr3_0440

6098. (S)-Lactate permease
   L-Lactate [extracellular] → L-Lactate [cytoplasm]
   Genes: PAS_chr3_0440

6099. L-lysine reversible transport via proton symport
   H+ [extracellular] + L-Lysine [extracellular] → H+ [cytoplasm] + L-Lysine [cytoplasm]
   Genes: PAS_chr1-1_0030

6100. L-lysine reversible transport via proton symport
   H+ [cytoplasm] + L-Lysine [cytoplasm] → H+ [extracellular] + L-Lysine [extracellular]
   Genes: PAS_chr1-1_0030

6101. L-lysine reversible transport via proton symport
   H+ [extracellular] + L-Lysine [extracellular] → H+ [cytoplasm] + L-Lysine [cytoplasm]
   Genes: PAS_chr1-1_0341

6102. L-lysine reversible transport via proton symport
   H+ [cytoplasm] + L-Lysine [cytoplasm] → H+ [extracellular] + L-Lysine [extracellular]
   Genes: PAS_chr1-1_0341

6103. L-lysine transport in via proton antiport (vacuolar)
   L-Lysine [cytoplasm] + H+ [vacuole] → H+ [cytoplasm] + L-Lysine [vacuole]
   Genes: PAS_chr3_0519

6104. L-lysine transport in via proton antiport (vacuolar)
   L-Lysine [cytoplasm] + H+ [vacuole] → H+ [cytoplasm] + L-Lysine [vacuole]
   Genes: PAS_chr1-3_0206

6105. L-lysine transport in via proton antiport (vacuolar)
   L-Lysine [cytoplasm] + H+ [vacuole] → H+ [cytoplasm] + L-Lysine [vacuole]
   Genes: PAS_chr3_1201

6106. L-methionine reversible transport via proton symport
   H+ [extracellular] + L-Methionine [extracellular] → H+ [cytoplasm] + L-Methionine [cytoplasm]
   Genes: PAS_chr2-1_0351

6107. L-methionine reversible transport via proton symport
   H+ [cytoplasm] + L-Methionine [cytoplasm] → H+ [extracellular] + L-Methionine [extracellular]
   Genes: PAS_chr2-1_0351

6108. L-methionine reversible transport via proton symport
   H+ [extracellular] + L-Methionine [extracellular] → H+ [cytoplasm] + L-Methionine [cytoplasm]
   Genes: PAS_chr1-1_0221

6109. L-methionine reversible transport via proton symport
   H+ [cytoplasm] + L-Methionine [cytoplasm] → H+ [extracellular] + L-Methionine [extracellular]
   Genes: PAS_chr1-1_0221

6110. L-methionine reversible transport via proton symport
   H+ [extracellular] + L-Methionine [extracellular] → H+ [cytoplasm] + L-Methionine [cytoplasm]
   Genes: PAS_chr1-4_0479

6111. L-methionine reversible transport via proton symport
   H+ [cytoplasm] + L-Methionine [cytoplasm] → H+ [extracellular] + L-Methionine [extracellular]
   Genes: PAS_chr1-4_0479

6112. L-methionine reversible transport via proton symport
   H+ [extracellular] + L-Methionine [extracellular] → H+ [cytoplasm] + L-Methionine [cytoplasm]
   Genes: PAS_chr1-1_0203

6113. L-methionine reversible transport via proton symport
   H+ [cytoplasm] + L-Methionine [cytoplasm] → H+ [extracellular] + L-Methionine [extracellular]
   Genes: PAS_chr1-1_0203

6114. L-methionine reversible transport via proton symport
   H+ [extracellular] + L-Methionine [extracellular] → H+ [cytoplasm] + L-Methionine [cytoplasm]
   Genes: PAS_chr1-1_0030

6115. L-methionine reversible transport via proton symport
   H+ [cytoplasm] + L-Methionine [cytoplasm] → H+ [extracellular] + L-Methionine [extracellular]
   Genes: PAS_chr1-1_0030

6116. L-methionine reversible transport via proton symport
   H+ [extracellular] + L-Methionine [extracellular] → H+ [cytoplasm] + L-Methionine [cytoplasm]
   Genes: PAS_chr3_0018

6117. L-methionine reversible transport via proton symport
   H+ [cytoplasm] + L-Methionine [cytoplasm] → H+ [extracellular] + L-Methionine [extracellular]
   Genes: PAS_chr3_0018

6118. L-methionine reversible transport via proton symport
   H+ [extracellular] + L-Methionine [extracellular] → H+ [cytoplasm] + L-Methionine [cytoplasm]
   Genes: PAS_chr4_0111

6119. L-methionine reversible transport via proton symport
   H+ [cytoplasm] + L-Methionine [cytoplasm] → H+ [extracellular] + L-Methionine [extracellular]
   Genes: PAS_chr4_0111

6120. L-methionine mitochondrial permease
   L-Methionine [cytoplasm] → L-Methionine [mitochondrion]
   Genes: PAS_chr3_0434 Closed in the default model.

6121. L-methionine mitochondrial permease
   L-Methionine [mitochondrion] → L-Methionine [cytoplasm]
   Genes: PAS_chr3_0434

6122. L-phenylalanine reversible transport via proton symport
   H+ [extracellular] + L-Phenylalanine [extracellular] → H+ [cytoplasm] + L-Phenylalanine [cytoplasm]
   Genes: PAS_chr1-4_0479

6123. L-phenylalanine reversible transport via proton symport
   H+ [cytoplasm] + L-Phenylalanine [cytoplasm] → H+ [extracellular] + L-Phenylalanine [extracellular]
   Genes: PAS_chr1-4_0479

6124. L-phenylalanine reversible transport via proton symport
   H+ [extracellular] + L-Phenylalanine [extracellular] → H+ [cytoplasm] + L-Phenylalanine [cytoplasm]
   Genes: PAS_chr1-1_0030

6125. L-phenylalanine reversible transport via proton symport
   H+ [cytoplasm] + L-Phenylalanine [cytoplasm] → H+ [extracellular] + L-Phenylalanine [extracellular]
   Genes: PAS_chr1-1_0030

6126. Pantothenate reversible transport via proton symport
   H+ [extracellular] + (R)-Pantothenate [extracellular] → H+ [cytoplasm] + (R)-Pantothenate [cytoplasm]
   Genes: PAS_c034_0024

6127. Pantothenate reversible transport via proton symport
   H+ [cytoplasm] + (R)-Pantothenate [cytoplasm] → H+ [extracellular] + (R)-Pantothenate [extracellular]
   Genes: PAS_c034_0024

6128. L-proline reversible transport via proton symport
   H+ [extracellular] + L-Proline [extracellular] → H+ [cytoplasm] + L-Proline [cytoplasm]
   Genes: PAS_chr2-1_0129

6129. L-proline reversible transport via proton symport
   H+ [cytoplasm] + L-Proline [cytoplasm] → H+ [extracellular] + L-Proline [extracellular]
   Genes: PAS_chr2-1_0129

6130. L-proline reversible transport via proton symport
   H+ [extracellular] + L-Proline [extracellular] → H+ [cytoplasm] + L-Proline [cytoplasm]
   Genes: PAS_chr1-1_0030

6131. L-proline reversible transport via proton symport
   H+ [cytoplasm] + L-Proline [cytoplasm] → H+ [extracellular] + L-Proline [extracellular]
   Genes: PAS_chr1-1_0030

6132. L-proline reversible transport via proton symport
   H+ [extracellular] + L-Proline [extracellular] → H+ [cytoplasm] + L-Proline [cytoplasm]
   Genes: PAS_chr2-1_0659

6133. L-proline reversible transport via proton symport
   H+ [cytoplasm] + L-Proline [cytoplasm] → H+ [extracellular] + L-Proline [extracellular]
   Genes: PAS_chr2-1_0659

6134. L-proline transport, mitochondrial
   L-Proline [cytoplasm] → L-Proline [mitochondrion]
   Genes: PAS_chr3_0434

6135. L-proline transport, mitochondrial
   L-Proline [mitochondrion] → L-Proline [cytoplasm]
   Genes: PAS_chr3_0434

6136. L-serine reversible transport via proton symport
   H+ [extracellular] + L-Serine [extracellular] → H+ [cytoplasm] + L-Serine [cytoplasm]
   Genes: PAS_chr4_0287

6137. L-serine reversible transport via proton symport
   H+ [cytoplasm] + L-Serine [cytoplasm] → H+ [extracellular] + L-Serine [extracellular]
   Genes: PAS_chr4_0287

6138. L-serine reversible transport via proton symport
   H+ [extracellular] + L-Serine [extracellular] → H+ [cytoplasm] + L-Serine [cytoplasm]
   Genes: PAS_chr1-4_0479

6139. L-serine reversible transport via proton symport
   H+ [cytoplasm] + L-Serine [cytoplasm] → H+ [extracellular] + L-Serine [extracellular]
   Genes: PAS_chr1-4_0479

6140. L-serine reversible transport via proton symport
   H+ [extracellular] + L-Serine [extracellular] → H+ [cytoplasm] + L-Serine [cytoplasm]
   Genes: PAS_chr1-1_0203

6141. L-serine reversible transport via proton symport
   H+ [cytoplasm] + L-Serine [cytoplasm] → H+ [extracellular] + L-Serine [extracellular]
   Genes: PAS_chr1-1_0203

6142. L-serine reversible transport via proton symport
   H+ [extracellular] + L-Serine [extracellular] → H+ [cytoplasm] + L-Serine [cytoplasm]
   Genes: PAS_chr1-4_0601

6143. L-serine reversible transport via proton symport
   H+ [cytoplasm] + L-Serine [cytoplasm] → H+ [extracellular] + L-Serine [extracellular]
   Genes: PAS_chr1-4_0601

6144. L-serine reversible transport via proton symport
   H+ [extracellular] + L-Serine [extracellular] → H+ [cytoplasm] + L-Serine [cytoplasm]
   Genes: PAS_chr1-1_0030

6145. L-serine reversible transport via proton symport
   H+ [cytoplasm] + L-Serine [cytoplasm] → H+ [extracellular] + L-Serine [extracellular]
   Genes: PAS_chr1-1_0030

6146. L-Serine mitochondrial permease
   L-Serine [cytoplasm] → L-Serine [mitochondrion]
   Genes: PAS_chr3_0434

6147. L-threonine reversible transport via proton symport
   H+ [extracellular] + L-Threonine [extracellular] → H+ [cytoplasm] + L-Threonine [cytoplasm]
   Genes: PAS_chr1-4_0479

6148. L-threonine reversible transport via proton symport
   H+ [cytoplasm] + L-Threonine [cytoplasm] → H+ [extracellular] + L-Threonine [extracellular]
   Genes: PAS_chr1-4_0479

6149. L-threonine reversible transport via proton symport
   H+ [extracellular] + L-Threonine [extracellular] → H+ [cytoplasm] + L-Threonine [cytoplasm]
   Genes: PAS_chr1-1_0203

6150. L-threonine reversible transport via proton symport
   H+ [cytoplasm] + L-Threonine [cytoplasm] → H+ [extracellular] + L-Threonine [extracellular]
   Genes: PAS_chr1-1_0203

6151. L-threonine reversible transport via proton symport
   H+ [extracellular] + L-Threonine [extracellular] → H+ [cytoplasm] + L-Threonine [cytoplasm]
   Genes: PAS_chr1-1_0030

6152. L-threonine reversible transport via proton symport
   H+ [cytoplasm] + L-Threonine [cytoplasm] → H+ [extracellular] + L-Threonine [extracellular]
   Genes: PAS_chr1-1_0030

6153. L-threonine mitochondrial permease
   L-Threonine [cytoplasm] → L-Threonine [mitochondrion]
   Genes: PAS_chr3_0434

6154. L-tryptophan reversible transport via proton symport
   H+ [extracellular] + L-Tryptophan [extracellular] → H+ [cytoplasm] + L-Tryptophan [cytoplasm]
   Genes: PAS_chr1-4_0479

6155. L-tryptophan reversible transport via proton symport
   H+ [cytoplasm] + L-Tryptophan [cytoplasm] → H+ [extracellular] + L-Tryptophan [extracellular]
   Genes: PAS_chr1-4_0479

6156. L-tryptophan reversible transport via proton symport
   H+ [extracellular] + L-Tryptophan [extracellular] → H+ [cytoplasm] + L-Tryptophan [cytoplasm]
   Genes: PAS_chr1-1_0030

6157. L-tryptophan reversible transport via proton symport
   H+ [cytoplasm] + L-Tryptophan [cytoplasm] → H+ [extracellular] + L-Tryptophan [extracellular]
   Genes: PAS_chr1-1_0030

6158. L-tryptophan transport
   L-Tryptophan [cytoplasm] → L-Tryptophan [mitochondrion]
   Genes: PAS_chr3_0434

6159. L-tyrosine reversible transport via proton symport
   H+ [extracellular] + L-Tyrosine [extracellular] → H+ [cytoplasm] + L-Tyrosine [cytoplasm]
   Genes: PAS_chr1-4_0479

6160. L-tyrosine reversible transport via proton symport
   H+ [cytoplasm] + L-Tyrosine [cytoplasm] → H+ [extracellular] + L-Tyrosine [extracellular]
   Genes: PAS_chr1-4_0479

6161. L-tyrosine reversible transport via proton symport
   H+ [extracellular] + L-Tyrosine [extracellular] → H+ [cytoplasm] + L-Tyrosine [cytoplasm]
   Genes: PAS_chr1-1_0030

6162. L-tyrosine reversible transport via proton symport
   H+ [cytoplasm] + L-Tyrosine [cytoplasm] → H+ [extracellular] + L-Tyrosine [extracellular]
   Genes: PAS_chr1-1_0030

6163. L-tyrosine transport
   L-Tyrosine [cytoplasm] → L-Tyrosine [mitochondrion]
   Genes: PAS_chr3_0434

6164. L-tyrosine transport in via proton antiport (vacuolar)
   L-Tyrosine [cytoplasm] + H+ [vacuole] → H+ [cytoplasm] + L-Tyrosine [vacuole]
   Genes: PAS_chr3_0519

6165. L-tyrosine transport out via proton symport, vacuolar
   H+ [vacuole] + L-Tyrosine [vacuole] → H+ [cytoplasm] + L-Tyrosine [cytoplasm]
   Genes: PAS_chr3_0295

6166. L-tyrosine transport in via proton antiport (vacuolar)
   L-Tyrosine [cytoplasm] + H+ [vacuole] → H+ [cytoplasm] + L-Tyrosine [vacuole]
   Genes: PAS_chr3_0226

6167. L-tyrosine transport out via proton symport, vacuolar
   H+ [vacuole] + L-Tyrosine [vacuole] → H+ [cytoplasm] + L-Tyrosine [cytoplasm]
   Genes: PAS_chr2-2_0343

6168. L-tyrosine transport in via proton antiport (vacuolar)
   L-Tyrosine [cytoplasm] + H+ [vacuole] → H+ [cytoplasm] + L-Tyrosine [vacuole]
   Genes: PAS_chr3_1201

6169. urea reversible transport via proton symport (2 H+)
   2 H+ [extracellular] + Urea [extracellular] → 2 H+ [cytoplasm] + Urea [cytoplasm]
   Genes: PAS_chr2-1_0055

6170. urea reversible transport via proton symport (2 H+)
   2 H+ [cytoplasm] + Urea [cytoplasm] → 2 H+ [extracellular] + Urea [extracellular]
   Genes: PAS_chr2-1_0055

6171. Urea transport via facilitate diffusion
   Urea [cytoplasm] → Urea [extracellular]
   Genes: PAS_chr2-1_0055 Closed in the default model.

6172. Urea transport via facilitate diffusion
   Urea [cytoplasm] → Urea [extracellular]
   Genes: PAS_chr3_0024 Closed in the default model.

6173. Urea transport via facilitate diffusion
   Urea [cytoplasm] → Urea [extracellular]
   Genes: PAS_chr3_0282 Closed in the default model.

6174. Urea transport via facilitate diffusion
   Urea [cytoplasm] → Urea [extracellular]
   Genes: PAS_chr4_0439 Closed in the default model.

6175. L-valine reversible transport via proton symport
   H+ [extracellular] + L-Valine [extracellular] → H+ [cytoplasm] + L-Valine [cytoplasm]
   Genes: PAS_chr1-4_0479

6176. L-valine reversible transport via proton symport
   H+ [cytoplasm] + L-Valine [cytoplasm] → H+ [extracellular] + L-Valine [extracellular]
   Genes: PAS_chr1-4_0479

6177. L-valine reversible transport via proton symport
   H+ [extracellular] + L-Valine [extracellular] → H+ [cytoplasm] + L-Valine [cytoplasm]
   Genes: PAS_chr1-1_0030

6178. L-valine reversible transport via proton symport
   H+ [cytoplasm] + L-Valine [cytoplasm] → H+ [extracellular] + L-Valine [extracellular]
   Genes: PAS_chr1-1_0030

6179. Valine reversible mitochondrial transport
   L-Valine [cytoplasm] → L-Valine [mitochondrion]
   Genes: PAS_chr3_0434

6180. zymosterol reversible transport
   zymosterol [extracellular] → zymosterol [cytoplasm]
   Genes: PAS_chr2-1_0280

6181. zymosterol reversible transport
   zymosterol [cytoplasm] → zymosterol [extracellular]
   Genes: PAS_chr2-1_0280

6182. fecosterol reversible transport
   fecosterol [extracellular] → fecosterol [cytoplasm]
   Genes: PAS_chr2-1_0280

6183. fecosterol reversible transport
   fecosterol [cytoplasm] → fecosterol [extracellular]
   Genes: PAS_chr2-1_0280

6184. glycero-3-phospho-1-inositol transport (extracellular to cytosol)
   sn-Glycero-3-phospho-1-inositol [extracellular] → sn-Glycero-3-phospho-1-inositol [cytoplasm]
   Genes: PAS_chr3_0141

6185. glycero-3-phospho-1-inositol transport (extracellular to cytosol)
   sn-Glycero-3-phospho-1-inositol [cytoplasm] → sn-Glycero-3-phospho-1-inositol [extracellular]
   Genes: PAS_chr3_0141

6186. glycerol transport via symport
   H+ [extracellular] + Glycerol [extracellular] → H+ [cytoplasm] + Glycerol [cytoplasm]
   Genes: PAS_chr1-1_0069 Closed in the default model.

6187. glycerol transport via channel
   Glycerol [cytoplasm] → Glycerol [extracellular]
   Genes: PAS_chr3_1099

6188. glycerol transport via channel
   Glycerol [extracellular] → Glycerol [cytoplasm]
   Genes: PAS_chr3_1099

6189. glycerol transport via channel
   Glycerol [cytoplasm] → Glycerol [extracellular]
   Genes: PAS_chr4_0269

6190. glycerol transport via channel
   Glycerol [extracellular] → Glycerol [cytoplasm]
   Genes: PAS_chr4_0269

6191. glycerol transport via channel
   Glycerol [cytoplasm] → Glycerol [extracellular]
   Genes: PAS_chr4_0784

6192. glycerol transport via channel
   Glycerol [extracellular] → Glycerol [cytoplasm]
   Genes: PAS_chr4_0784

6193. lanosterol reversible transport
   Lanosterol [extracellular] → Lanosterol [cytoplasm]
   Genes: PAS_chr2-1_0280

6194. lanosterol reversible transport
   Lanosterol [cytoplasm] → Lanosterol [extracellular]
   Genes: PAS_chr2-1_0280

6195. Nicotinic acid transport
   Nicotinate [extracellular] → Nicotinate [cytoplasm]
   Genes: PAS_chr1-1_0354

6196. Nicotinic acid transport
   Nicotinate [cytoplasm] → Nicotinate [extracellular]
   Genes: PAS_chr1-1_0354

6197. putrescine transport in via proton antiport, irreversible
   H+ [cytoplasm] + Putrescine [extracellular] → H+ [extracellular] + Putrescine [cytoplasm]
   Genes: PAS_chr1-4_0194

6198. putrescine excretion (cytosol to extracellular)
   Putrescine [cytoplasm] → Putrescine [extracellular]
   Genes: PAS_chr2-2_0101 Closed in the default model.

6199. putrescine transport in via proton antiport, irreversible
   H+ [cytoplasm] + Putrescine [extracellular] → H+ [extracellular] + Putrescine [cytoplasm]
   Genes: PAS_chr4_0836

6200. spermidine transport in via proton antiport
   H+ [cytoplasm] + Spermidine [extracellular] → H+ [extracellular] + Spermidine [cytoplasm]
   Genes: PAS_chr1-4_0194

6201. spermidine excretion (cytosol to extracellular)
   Spermidine [cytoplasm] → Spermidine [extracellular]
   Genes: PAS_chr2-2_0101 Closed in the default model.

6202. spermidine transport in via proton antiport
   H+ [cytoplasm] + Spermidine [extracellular] → H+ [extracellular] + Spermidine [cytoplasm]
   Genes: PAS_chr4_0836

6203. (R)-Lactate permease
   D-Lactate [extracellular] → D-Lactate [cytoplasm]
   Genes: PAS_chr3_0440

6204. (R)-Lactate permease
   D-Lactate [cytoplasm] → D-Lactate [extracellular]
   Genes: PAS_chr3_0440

6205. D-lactate transport via proton symport
   H+ [extracellular] + D-Lactate [extracellular] → H+ [cytoplasm] + D-Lactate [cytoplasm]
   Genes: PAS_chr3_0440 Closed in the default model.

6206. h2s transport (diffusion)
   Hydrogen sulfide [mitochondrion] → Hydrogen sulfide [cytoplasm]
   Genes: PAS_chr1-1_0081

6207. h2s transport (diffusion)
   Hydrogen sulfide [cytoplasm] → Hydrogen sulfide [mitochondrion]
   Genes: PAS_chr1-1_0081

6208. Mitochondrial membrane transporter
   2-(alpha-Hydroxyethyl)thiamine diphosphate [cytoplasm] → 2-(alpha-Hydroxyethyl)thiamine diphosphate [mitochondrion]
   Genes: PAS_chr3_0756

6209. Mitochondrial membrane transporter
   2-(alpha-Hydroxyethyl)thiamine diphosphate [mitochondrion] → 2-(alpha-Hydroxyethyl)thiamine diphosphate [cytoplasm]
   Genes: PAS_chr3_0756

6210. phosphate transport via hydroxide ion symport, mitochondrial
   Phosphate [cytoplasm] + hydroxide ion [mitochondrion] → Phosphate [mitochondrion] + hydroxide ion [cytoplasm]
   Genes: PAS_chr4_0488

6211. phosphate transport via hydroxide ion symport, mitochondrial
   Phosphate [mitochondrion] + hydroxide ion [cytoplasm] → Phosphate [cytoplasm] + hydroxide ion [mitochondrion]
   Genes: PAS_chr4_0488